Terpenoid backbone biosynthesis in Nitrososphaera gargensis (strain Ga9.2)
Subsystem of Path2Models BMID000000142424, a genome-scale metabolic model of Nitrososphaera gargensis (strain Ga9.2). It holds 11 reactions and 9 genes.
The model assigns no subsystems; reactions are grouped by the KEGG pathway of their KEGG reaction, so a group may be only a fragment of its pathway. Arrows are two-way because the pipeline did not curate directions.

1. acetyl-CoA:acetoacetyl-CoA C-acetyltransferase (thioester-hydrolysing, carboxymethyl-forming), EC 2.3.3.10, 4.1.3.5
   H(+) + CoA + (3S)-3-hydroxy-3-methylglutaryl-CoA(5-) <=> acetoacetyl-CoA(4-) + H2O + acetyl-CoA(4-)  (intracellular)
   Genes: NGAR_RS11285 [Ngar_c24080]

2. Acetyl-CoA:acetyl-CoA C-acetyltransferase, EC 2.3.1.16, 2.3.1.9
   CoA + acetoacetyl-CoA(4-) <=> 2 acetyl-CoA(4-)  (intracellular)
   Genes: NGAR_RS00085 [Ngar_c00180] or NGAR_RS08160 [Ngar_c17490]

3. ATP:(R)-mevalonate 5-phosphotransferase, EC 2.7.1.36
   H(+) + (R)-5-phosphonatomevalonate(3-) + ADP <=> ATP + (R)-mevalonate  (intracellular)
   Genes: mvk [Ngar_c11110]

4. (R)-Mevalonate:NAD+ oxidoreductase (CoA-acetylating), EC 1.1.1.88
   2 H(+) + 2 NADH(2-) + (3S)-3-hydroxy-3-methylglutaryl-CoA(5-) <=> CoA + (R)-mevalonate + 2 NAD(+)  (intracellular)
   Genes: NGAR_RS14405 [Ngar_c30640]

5. (R)-Mevalonate:NADP+ oxidoreductase (CoA acylating), EC 1.1.1.34
   2 H(+) + (3S)-3-hydroxy-3-methylglutaryl-CoA(5-) + 2 NADPH <=> CoA + (R)-mevalonate + 2 NADP(+)  (intracellular)
   Genes: NGAR_RS14405 [Ngar_c30640]

6. Isopentenyl-diphosphate delta3-delta2-isomerase, EC 5.3.3.2
   Dimethylallyl diphosphate <=> Isopentenyl diphosphate  (intracellular)
   Genes: fni [Ngar_c21600]

7. GPPSYN-RXN, EC 2.5.1.1, 2.5.1.10, 2.5.1.29
   Dimethylallyl diphosphate + Isopentenyl diphosphate <=> Geranyl diphosphate + diphosphate(3-)  (intracellular)
   Genes: NGAR_RS10120 [Ngar_c21590]

8. Geranyl-diphosphate:isopentenyl-diphosphate geranyltrans-transferase, EC 2.5.1.1, 2.5.1.10, 2.5.1.29
   Geranyl diphosphate + Isopentenyl diphosphate <=> diphosphate(3-) + Farnesyl diphosphate  (intracellular)
   Genes: NGAR_RS10120 [Ngar_c21590]

9. trans,trans-Farnesyl-diphosphate:isopentenyl-diphosphate farnesyltranstransferase, EC 2.5.1.29
   Farnesyl diphosphate + Isopentenyl diphosphate <=> diphosphate(3-) + Geranylgeranyl diphosphate  (intracellular)
   Genes: NGAR_RS10120 [Ngar_c21590]

10. geranylgeranyl-diphosphate:isopentenyl-diphosphate cistransferase (adding 7 isopentenyl units), EC 2.5.1.89
   H(+) + Geranylgeranyl diphosphate + 7 Isopentenyl diphosphate <=> 7 diphosphate(3-) + tritrans,heptacis-undecaprenyl diphosphate  (intracellular)
   Genes: uppS [Ngar_c35510]

11. (2E,6E)-farnesyl-diphosphate:isopentenyl-diphosphate farnesyltranstransferase (adding 5 isopentenyl units), EC 2.5.1.90
   Farnesyl diphosphate + 5 Isopentenyl diphosphate <=> 5 diphosphate(3-) + all-trans-Octaprenyl diphosphate  (intracellular)
   Genes: NGAR_RS05305 [Ngar_c11620]

Genes: NGAR_RS00085, NGAR_RS08160, NGAR_RS11285, mvk, NGAR_RS14405, fni, NGAR_RS10120, NGAR_RS05305, uppS